One subsystem of AGORA2 Streptococcus mutans TCI 243, a genome-scale metabolic model of Streptococcus mutans TCI 243, version 2.01: 4 reactions and 6 genes.

1. 3-Ethylmalate glyoxylate-lyase (CoA-butanoylating)
   3-Ethylmalate + CoA + H+ <=> Butanoyl-CoA + glyoxylate + H2O  (cytosol)
   Genes: WP_019319467.1

2. Glycoaldehyde:CO2 ligase, EC 4.1.1.40
   CO2 + glycolaldehyde => H+ + 3-hydroxypyruvate  (cytosol)
   Genes: KAO_RS0103030 or WP_002263342.1
   MetaNetX MNXR3013

3. Glycerate Kinase, EC 2.7.1.165, 2.7.1.31
   ATP + D-glycerate => D-Glycerate 2-phosphate + ADP + H+  (cytosol)
   Genes: KAO_RS0104220
   KEGG R08572; MetaNetX MNXR100329

4. Phosphoglycolate Phosphatase, EC 3.1.3.18
   2-phosphonatoglycolate(3-) + H2O => glycolate + phosphate  (cytosol)
   Genes: I6L88_RS03245 [WP_002263190.1] or KAO_RS0105645
   MetaNetX MNXR4193

Subsystem: Glyoxylate and dicarboxylate metabolism